EMBL GEMs Peptoniphilus obesi ph1: Transport, Inner Membrane
Organism: Peptoniphilus obesi ph1
61 reactions and 13 genes.
The model file names no subsystems; reactions are grouped by the subsystem or pathway that their identifiers have in BiGG, VMH, KEGG or MetaCyc, so a group may be only a fragment of its pathway.

- 1,2-Diacyl-sn-glycerol (didodecanoyl, n-C12:0) [periplasm] -> 1,2-Diacyl-sn-glycerol (didodecanoyl, n-C12:0) [cytosol]. 1,2 diacylglycerol transport via flipping (periplasm to cytoplasm, n-C12:0), no gene assigned.
- 1,2-Diacyl-sn-glycerol (ditetradecanoyl, n-C14:0) [periplasm] -> 1,2-Diacyl-sn-glycerol (ditetradecanoyl, n-C14:0) [cytosol]. 1,2 diacylglycerol transport via flipping (periplasm to cytoplasm, n-C14:0), no gene assigned.
- 1,2-Diacyl-sn-glycerol (dihexadecanoyl, n-C16:0) [periplasm] -> 1,2-Diacyl-sn-glycerol (dihexadecanoyl, n-C16:0) [cytosol]. 1,2 diacylglycerol transport via flipping (periplasm to cytoplasm, n-C16:0), no gene assigned.
- 1,2-Diacyl-sn-glycerol (dihexadec-9-enoyl, n-C16:1) [periplasm] -> 1,2-Diacyl-sn-glycerol (dihexadec-9-enoyl, n-C16:1) [cytosol]. 1,2 diacylglycerol transport via flipping (periplasm to cytoplasm, n-C16:1), no gene assigned.
- 1,2-Diacyl-sn-glycerol (dioctadecanoyl, n-C18:0) [periplasm] -> 1,2-Diacyl-sn-glycerol (dioctadecanoyl, n-C18:0) [cytosol]. 1,2 diacylglycerol transport via flipping (periplasm to cytoplasm, n-C18:0), no gene assigned.
- 1,2-Diacyl-sn-glycerol (dioctadec-11-enoyl, n-C18:1) [periplasm] -> 1,2-Diacyl-sn-glycerol (dioctadec-11-enoyl, n-C18:1) [cytosol]. 1,2 diacylglycerol transport via flipping (periplasm to cytoplasm, n-C18:1), no gene assigned.
- (R)-Propane-1,2-diol [periplasm] <-> (R)-Propane-1,2-diol [cytosol]. (R)-Propane-1,2-diol facilitated transport (periplasm), no gene assigned.
- 2-octadecanoyl-sn-glycerol 3-phosphate [periplasm] -> 2-octadecanoyl-sn-glycerol 3-phosphate [cytosol]. 2-Acyl-sn-glycero-3-phosphatidate (n-C18:0) transporter via facilitated diffusion (periplasm), no gene assigned.
- 2-Acyl-sn-glycero-3-phosphoethanolamine (n-C12:0) [periplasm] -> 2-Acyl-sn-glycero-3-phosphoethanolamine (n-C12:0) [cytosol]. 2-Acyl-sn-glycero-3-phosphoethanolamine (n-C12:0) transporter via facilitated diffusion (periplasm), no gene assigned.
- 2-Acyl-sn-glycero-3-phosphoethanolamine (n-C14:1) [periplasm] -> 2-Acyl-sn-glycero-3-phosphoethanolamine (n-C14:1) [cytosol]. 2-Acyl-sn-glycero-3-phosphoethanolamine (n-C14:1) transporter via facilitated diffusion (periplasm), no gene assigned.
- 2-Acyl-sn-glycero-3-phosphoethanolamine (n-C16:0) [periplasm] -> 2-Acyl-sn-glycero-3-phosphoethanolamine (n-C16:0) [cytosol]. 2-Acyl-sn-glycero-3-phosphoethanolamine (n-C16:0) transporter via facilitated diffusion (periplasm), no gene assigned.
- 2-Acyl-sn-glycero-3-phosphoethanolamine (n-C18:1) [periplasm] -> 2-Acyl-sn-glycero-3-phosphoethanolamine (n-C18:1) [cytosol]. 2-Acyl-sn-glycero-3-phosphoethanolamine (n-C18:1) transporter via facilitated diffusion (periplasm), no gene assigned.
- 2-Acyl-sn-glycero-3-phosphoglycerol (n-C16:1) [periplasm] -> 2-Acyl-sn-glycero-3-phosphoglycerol (n-C16:1) [cytosol]. 2-Acyl-sn-glycero-3-phosphoglycerol (n-C16:1) transporter via facilitated diffusion (periplasm), no gene assigned.
- 2-Acyl-sn-glycero-3-phosphoglycerol (n-C18:1) [periplasm] -> 2-Acyl-sn-glycero-3-phosphoglycerol (n-C18:1) [cytosol]. 2-Acyl-sn-glycero-3-phosphoglycerol (n-C18:1) transporter via facilitated diffusion (periplasm), no gene assigned.
- H+ [periplasm] + 3-Oxoadipate [periplasm] <-> H+ [cytosol] + 3-Oxoadipate [cytosol]. 3OXOADPt LPAREN pp RPAREN, no gene assigned.
- 5-Dehydro-D-gluconate [periplasm] + H+ [periplasm] <-> 5-Dehydro-D-gluconate [cytosol] + H+ [cytosol]. 5-Dehydro-D-gluconate transport via proton symport, reversible (periplasm), no gene assigned.
- Adenine [periplasm] + H+ [periplasm] <-> Adenine [cytosol] + H+ [cytosol]. Adenine transport via proton symport (reversible) (periplasm), encoded by WP_019133044.1.
- H+ [periplasm] + D-Serine [periplasm] -> H+ [cytosol] + D-Serine [cytosol]. D-serine transport in via proton symport (periplasm), no gene assigned.
- GTP [cytosol] + H2O [cytosol] + Fe2+ [periplasm] -> Fe2+ [cytosol] + GDP [cytosol] + H+ [cytosol] + Phosphate [cytosol]. Iron (II) transport via ABC system (GTP) (periplasm), encoded by WP_019132559.1.
- GTP [cytosol] + H2O [cytosol] + Fe3+ [periplasm] -> Fe3+ [cytosol] + GDP [cytosol] + H+ [cytosol] + Phosphate [cytosol]. Iron (III) transport via ABC system (GTP) (periplasm), encoded by WP_019132559.1.
- L-Glutamate [periplasm] + H+ [periplasm] <-> L-Glutamate [cytosol] + H+ [cytosol]. L-glutamate transport via proton symport, reversible (periplasm), no gene assigned.
- L-Glutamate [periplasm] + Sodium [periplasm] -> L-Glutamate [cytosol] + Sodium [cytosol]. Na+/glutamate symport (periplasm), encoded by WP_019132388.1.
- Glycerol [cytosol] <-> Glycerol [periplasm]. Glycerol transport via channel (periplasm), spontaneous (no gene).
- Guanine [periplasm] + H+ [periplasm] -> Guanine [cytosol] + H+ [cytosol]. Guanine transport in via proton symport (periplasm), encoded by WP_019133044.1.
- H2O [periplasm] <-> H2O [cytosol]. H2O transport via diffusion (periplasm), spontaneous (no gene).
- H+ [periplasm] + Hexanoate (n-C6:0) [periplasm] <-> H+ [cytosol] + Hexanoate (n-C6:0) [cytosol]. Hexanoate transport via proton symport, reversible (periplasm), no gene assigned.
- H+ [periplasm] + Hypoxanthine [periplasm] -> H+ [cytosol] + Hypoxanthine [cytosol]. Hypoxanthine transport in via proton symport (periplasm), encoded by WP_019133044.1.
- Hypoxanthine [periplasm] <-> Hypoxanthine [cytosol]. Hypoxanthine transport (periplasm), no gene assigned.
- H+ [periplasm] + L-Isoleucine [periplasm] <-> H+ [cytosol] + L-Isoleucine [cytosol]. L-isoleucine reversible transport via proton symport (periplasm), encoded by WP_019131991.1.
- L-alanine-L-glutamate [periplasm] + H+ [periplasm] -> L-alanine-L-glutamate [cytosol] + H+ [cytosol]. L-alanyl-L-glutamate transport in via proton symport (periplasm), no gene assigned.
- H+ [periplasm] + L-Leucine [periplasm] <-> H+ [cytosol] + L-Leucine [cytosol]. L-leucine reversible transport via proton symport (periplasm), encoded by WP_019131991.1.
- Potassium [cytosol] + Ammonium [periplasm] -> Ammonium [cytosol] + Potassium [periplasm]. Ammonium transport out via K+ antiport (periplasm), no gene assigned.
- ATP [cytosol] + H2O [cytosol] + 1,2-didodecanoyl-sn-glycerol 3-phosphate [cytosol] -> ADP [cytosol] + H+ [cytosol] + Phosphate [cytosol] + 1,2-didodecanoyl-sn-glycerol 3-phosphate [periplasm]. Phosphatidate transport via ABC system (n-C12:0, periplasm), encoded by WP_019131917.1.
- ATP [cytosol] + H2O [cytosol] + 1,2-ditetradecanoyl-sn-glycerol 3-phosphate [cytosol] -> ADP [cytosol] + H+ [cytosol] + Phosphate [cytosol] + 1,2-ditetradecanoyl-sn-glycerol 3-phosphate [periplasm]. Phosphatidate transport via ABC system (n-C14:0, periplasm), encoded by WP_019131917.1.
- ATP [cytosol] + H2O [cytosol] + 1,2-dihexadecanoyl-sn-glycerol 3-phosphate [cytosol] -> ADP [cytosol] + H+ [cytosol] + Phosphate [cytosol] + 1,2-dihexadecanoyl-sn-glycerol 3-phosphate [periplasm]. Phosphatidate transport via ABC system (n-C16:0, periplasm), encoded by WP_019131917.1.
- ATP [cytosol] + H2O [cytosol] + 1,2-dihexadec-9-enoyl-sn-glycerol 3-phosphate [cytosol] -> ADP [cytosol] + H+ [cytosol] + Phosphate [cytosol] + 1,2-dihexadec-9-enoyl-sn-glycerol 3-phosphate [periplasm]. Phosphatidate transport via ABC system (n-C16:1, periplasm), encoded by WP_019131917.1.
- ATP [cytosol] + H2O [cytosol] + 1,2-dioctadecanoyl-sn-glycerol 3-phosphate [cytosol] -> ADP [cytosol] + H+ [cytosol] + Phosphate [cytosol] + 1,2-dioctadecanoyl-sn-glycerol 3-phosphate [periplasm]. Phosphatidate transport via ABC system (n-C18:0, periplasm), encoded by WP_019131917.1.
- ATP [cytosol] + H2O [cytosol] + 1,2-dioctadec-11-enoyl-sn-glycerol 3-phosphate [cytosol] -> ADP [cytosol] + H+ [cytosol] + Phosphate [cytosol] + 1,2-dioctadec-11-enoyl-sn-glycerol 3-phosphate [periplasm]. Phosphatidate transport via ABC system (n-C18:1, periplasm), encoded by WP_019131917.1.
- ATP [cytosol] + H2O [cytosol] + Phosphatidylethanolamine (didodecanoyl, n-C12:0) [cytosol] -> ADP [cytosol] + H+ [cytosol] + Phosphate [cytosol] + Phosphatidylethanolamine (didodecanoyl, n-C12:0) [periplasm]. Phosphatidylethanolamine transport via ABC system (n-C12:0, periplasm), encoded by WP_019131917.1 or WP_019132251.1.
- ATP [cytosol] + H2O [cytosol] + Phosphatidylethanolamine (ditetradecanoyl, n-C14:0) [cytosol] -> ADP [cytosol] + H+ [cytosol] + Phosphate [cytosol] + Phosphatidylethanolamine (ditetradecanoyl, n-C14:0) [periplasm]. Phosphatidylethanolamine transport via ABC system (n-C14:0, periplasm), encoded by WP_019131917.1.
- ATP [cytosol] + H2O [cytosol] + Phosphatidylethanolamine (ditetradec-7-enoyl, n-C14:1) [cytosol] -> ADP [cytosol] + H+ [cytosol] + Phosphate [cytosol] + Phosphatidylethanolamine (ditetradec-7-enoyl, n-C14:1) [periplasm]. Phosphatidylethanolamine transport via ABC system (n-C14:1, periplasm), encoded by WP_019131917.1.
- ATP [cytosol] + H2O [cytosol] + Phosphatidylethanolamine (dihexadecanoyl, n-C16:0) [cytosol] -> ADP [cytosol] + H+ [cytosol] + Phosphate [cytosol] + Phosphatidylethanolamine (dihexadecanoyl, n-C16:0) [periplasm]. Phosphatidylethanolamine transport via ABC system (n-C16:0, periplasm), encoded by WP_019131917.1 or WP_019132251.1.
- ATP [cytosol] + H2O [cytosol] + Phosphatidylethanolamine (dioctadec-11-enoyl, n-C18:1) [cytosol] -> ADP [cytosol] + H+ [cytosol] + Phosphate [cytosol] + Phosphatidylethanolamine (dioctadec-11-enoyl, n-C18:1) [periplasm]. Phosphatidylethanolamine transport via ABC system (n-C18:1, periplasm), encoded by WP_019131917.1 or WP_019132251.1.
- ATP [cytosol] + H2O [cytosol] + Phosphatidylglycerol (didodecanoyl, n-C12:0) [cytosol] -> ADP [cytosol] + H+ [cytosol] + Phosphate [cytosol] + Phosphatidylglycerol (didodecanoyl, n-C12:0) [periplasm]. Phosphatidylglycerol transport via ABC system (n-C12:0, periplasm), encoded by WP_019131917.1.
- ATP [cytosol] + H2O [cytosol] + Phosphatidylglycerol (ditetradecanoyl, n-C14:0) [cytosol] -> ADP [cytosol] + H+ [cytosol] + Phosphate [cytosol] + Phosphatidylglycerol (ditetradecanoyl, n-C14:0) [periplasm]. Phosphatidylglycerol transport via ABC system (n-C14:0, periplasm), encoded by WP_019131917.1.
- ATP [cytosol] + H2O [cytosol] + Phosphatidylglycerol (dihexadecanoyl, n-C16:0) [cytosol] -> ADP [cytosol] + H+ [cytosol] + Phosphate [cytosol] + Phosphatidylglycerol (dihexadecanoyl, n-C16:0) [periplasm]. Phosphatidylglycerol transport via ABC system (n-C16:0, periplasm), encoded by WP_019131917.1.
- ATP [cytosol] + H2O [cytosol] + Phosphatidylglycerol (dioctadec-11-enoyl, n-C18:1) [cytosol] -> ADP [cytosol] + H+ [cytosol] + Phosphate [cytosol] + Phosphatidylglycerol (dioctadec-11-enoyl, n-C18:1) [periplasm]. Phosphatidylglycerol transport via ABC system (n-C18:1, periplasm), encoded by WP_019131917.1.
- ATP [cytosol] + H2O [cytosol] + Phosphatidylglycerophosphate (didodecanoyl, n-C12:0) [cytosol] -> ADP [cytosol] + H+ [cytosol] + Phosphate [cytosol] + Phosphatidylglycerophosphate (didodecanoyl, n-C12:0) [periplasm]. Phosphatidylglycerophosphate transport via ABC system (n-C12:0, periplasm), encoded by WP_019131917.1 or WP_019132251.1.
- ATP [cytosol] + H2O [cytosol] + Phosphatidylglycerophosphate (ditetradecanoyl, n-C14:0) [cytosol] -> ADP [cytosol] + H+ [cytosol] + Phosphate [cytosol] + Phosphatidylglycerophosphate (ditetradecanoyl, n-C14:0) [periplasm]. Phosphatidylglycerophosphate transport via ABC system (n-C14:0, periplasm), encoded by WP_019131917.1.
- ATP [cytosol] + H2O [cytosol] + Phosphatidylglycerophosphate (dihexadecanoyl, n-C16:0) [cytosol] -> ADP [cytosol] + H+ [cytosol] + Phosphate [cytosol] + Phosphatidylglycerophosphate (dihexadecanoyl, n-C16:0) [periplasm]. Phosphatidylglycerophosphate transport via ABC system (n-C16:0, periplasm), encoded by WP_019131917.1 or WP_019132251.1.
- ATP [cytosol] + H2O [cytosol] + Phosphatidylglycerophosphate (dihexadec-9-enoyl, n-C16:1) [cytosol] -> ADP [cytosol] + H+ [cytosol] + Phosphate [cytosol] + Phosphatidylglycerophosphate (dihexadec-9-enoyl, n-C16:1) [periplasm]. Phosphatidylglycerophosphate transport via ABC system (n-C16:1, periplasm), encoded by WP_019131917.1 or WP_019132251.1.
- ATP [cytosol] + H2O [cytosol] + Phosphatidylglycerophosphate (dioctadec-11-enoyl, n-C18:1) [cytosol] -> ADP [cytosol] + H+ [cytosol] + Phosphate [cytosol] + Phosphatidylglycerophosphate (dioctadec-11-enoyl, n-C18:1) [periplasm]. Phosphatidylglycerophosphate transport via ABC system (n-C18:1, periplasm), encoded by WP_019131917.1 or WP_019132251.1.
- H2O [cytosol] + Diphosphate [cytosol] -> 2 Phosphate [cytosol] + H+ [periplasm]. Inorganic diphosphatase (one proton translocation) (periplasm) (EC 3.6.1.1), encoded by WP_019133104.1.
- ATP [cytosol] + H2O [cytosol] + Putrescine [periplasm] -> ADP [cytosol] + H+ [cytosol] + Phosphate [cytosol] + Putrescine [cytosol]. Putrescine transport via ABC system (periplasm) (EC 3.6.3.31), encoded by WP_019132469.1.
- Ornithine [cytosol] + Putrescine [periplasm] <-> Putrescine [cytosol] + Ornithine [periplasm]. Putrescine/ornithine antiporter (periplasm), no gene assigned.
- ATP [cytosol] + H2O [cytosol] + D-Ribose [periplasm] -> ADP [cytosol] + H+ [cytosol] + Phosphate [cytosol] + D-Ribose [cytosol]. D-ribose transport via ABC system (periplasm) (EC 3.6.3.17), encoded by WP_019133147.1 and WP_019133148.1 and WP_019133149.1 and WP_019133150.1.
- H+ [periplasm] + L-Valine [periplasm] <-> H+ [cytosol] + L-Valine [cytosol]. L-valine reversible transport via proton symport (periplasm), encoded by WP_019131991.1.
- Agmatine [cytosol] + L-Arginine [periplasm] <-> L-Arginine [cytosol] + Agmatine [periplasm]. Arginine/agmatine antiport (periplasm), no gene assigned.
- L-Arginine [cytosol] + H+ [periplasm] -> H+ [cytosol] + L-Arginine [periplasm]. L-arginine transport out via proton antiport (cytoplasm to periplasm), no gene assigned.
- H+ [periplasm] + D Arabinose [periplasm] -> H+ [cytosol] + D Arabinose [cytosol]. D-arabinose transport via proton symport (periplasm), no gene assigned.
- H+ [periplasm] + D Arabinose [cytosol] -> H+ [cytosol] + D Arabinose [periplasm]. D-arabinose transport via proton antiport (periplasm), encoded by WP_019133119.1.